One subsystem of AGORA2 Haemophilus influenzae 6P18H1, a genome-scale metabolic model of Haemophilus influenzae 6P18H1, version 2.01: 13 reactions and 12 genes.
Reactions are grouped by the subsystem they have in other AGORA2 strains.

reaction | equation | compartment | EC | gene rule | PMID
3,4-Dihydroxy-2-butanone-4-phosphate synthase | D-ribulose 5-phosphate(2-) → 3,4-dihydroxy-2-butanone 4-phosphate + Formate + H+ | cytoplasm | 4.1.99.12 | 521004.3.798_6.peg | -
riboflavin synthase | 4-(1-D-Ribitylamino)-5-aminouracil + 3,4-dihydroxy-2-butanone 4-phosphate → 6,7-Dimethyl-8-(1-D-ribityl)lumazine + 2 H2O + phosphate | cytoplasm | 2.5.1.9 | 521004.3.1296_8.peg | -
riboflavin synthase | 2 6,7-Dimethyl-8-(1-D-ribityl)lumazine → 4-(1-D-Ribitylamino)-5-aminouracil + Riboflavin | cytoplasm | 2.5.1.9 | 521004.3.965_10.peg | -
Riboflavin Kinase | ATP + Riboflavin → ADP + FMN + H+ | cytoplasm | 2.7.1.26 | 521004.3.127_17_19.peg | -
FMN Adenylyltransferase | ATP + FMN + H+ → FAD + Diphosphate | cytoplasm | 2.7.7.2 | 521004.3.127_17_19.peg | -
diaminohydroxyphosphoribosylaminopryrimidine deaminase (25drapp) | 2,5-Diamino-6-(ribosylamino)-4-(3H)-pyrimidinone 5-phosphate + H2O + H+ → 5-Amino-6-(5-phosphoribosylamino)uracil + Ammonium | cytoplasm | 3.5.4.26 | 521004.3.145_2_5.peg | -
5-amino-6-(5-phosphoribosylamino)uracil reductase | 5-Amino-6-(5-phosphoribosylamino)uracil + H+ + NADPH → 5-Amino-6-(5-phosphoribitylamino)uracil + NADP+ | cytoplasm | 1.1.1.193 | 521004.3.145_2_5.peg | -
pyrimidine phosphatase | 5-Amino-6-(5-phosphoribitylamino)uracil + H2O → 4-(1-D-Ribitylamino)-5-aminouracil + phosphate | cytoplasm | 3.1.3.- | - | -
Ferroxidase | 4 Fe2+ + 4 H+ + O2 → 4 Fe3+ + 2 H2O | cytoplasm | 1.16.3.1 | CGSHI6P18H1_RS07630 | -
GTP cyclohydrolase II | GTP + 3 H2O → 2,5-Diamino-6-hydroxy-4-(5-phosphoribosylamino)-pyrimidine + Formate + 2 H+ + Diphosphate | cytoplasm | 3.5.4.25 | 521004.3.1388.peg | -
diaminohydroxyphosphoribosylaminopyrimidine deaminase | 2,5-Diamino-6-hydroxy-4-(5-phosphoribosylamino)-pyrimidine + H2O + H+ → 5-Amino-6-(5-phosphoribosylamino)uracil + Ammonium | cytoplasm | 3.5.4.26 | CGSHI6P18H1_RS08550 and CGSHI6P18H1_RS08550 | -
GTP diphosphokinase | ATP + GTP → AMP + Guanosine 3-diphosphate 5-triphosphate + H+ | cytoplasm | 2.7.6.5 | CGSHI6P18H1_RS05815 or CGSHI6P18H1_RS01730 | -
5-Nucleotidase (dTMP) | H2O + NMN → phosphate + N-Ribosylnicotinamide | cytoplasm | 3.1.3.35, 3.1.3.5, 3.1.3.89 | CGSHI6P18H1_RS02770 or CGSHI6P18H1_RS06925 | -

Subsystem: Vitamin B2 metabolism